Cardiolipin Biosynthesis CL(i-12:0/18:2(9Z,11Z)/i-17:0/a-15:0) (SMP0049322, PW050230)

Organism: Homo sapiens
Category: Disease

Description
Cardiolipin (CL) is an important component of the inner mitochondrial membrane where it constitutes about 20% of the total lipid composition. It is essential for the optimal function of numerous enzymes that are involved in mitochondrial energy metabolism. (Wikipedia) Cardiolipin biosynthesis occurs mainly in the mitochondria, but there also exists an alternative synthesis route for CDP-diacylglycerol that takes place in the endoplasmic reticulum. This second route may supplement this pathway. All membrane-localized enzymes are coloured dark green in the image. First, dihydroxyacetone phosphate (or glycerone phosphate) from glycolysis is used by the cytosolic enzyme glycerol-3-phosphate dehydrogenase [NAD(+)] to synthesize sn-glycerol 3-phosphate. Second, the mitochondrial outer membrane enzyme glycerol-3-phosphate acyltransferase esterifies an acyl-group to the sn-1 position of sn-glycerol 3-phosphate to form 1-acyl-sn-glycerol 3-phosphate (lysophosphatidic acid or LPA). Third, the enzyme 1-acyl-sn-glycerol-3-phosphate acyltransferase converts LPA into phosphatidic acid (PA or 1,2-diacyl-sn-glycerol 3-phosphate) by esterifying an acyl-group to the sn-2 position of the glycerol backbone. PA is then transferred to the inner mitochondrial membrane to continue cardiolipin synthesis. Fourth, magnesium-dependent phosphatidate cytidylyltransferase catalyzes the conversion of PA into CDP-diacylglycerol. Fifth, CDP-diacylglycerol--glycerol-3-phosphate 3-phosphatidyltransferase synthesizes phosphatidylglycerophosphate (PGP). Sixth, phosphatidylglycerophosphatase and protein-tyrosine phosphatase dephosphorylates PGP to form phosphatidylglycerol (PG). Last, cardiolipin synthase catalyzes the synthesis of cardiolipin by transferring a phosphatidyl group from a second CDP-diacylglycerol to PG. It requires a divalent metal cation cofactor. Newly synthesized cardiolipins undergo remodeling, a process carried out by the enzyme tafazzin. A mutated tafazzin gene disrupts this post-synthetic remodeling and causes Barth syndrome (BTHS), an X-linked human disease (PMID: 16973164). BTHS patients seem to lack acyl specificity and consequently, many potential cardiolipin species can exist (PMID: 16226238).

Proteins
Phosphatidate cytidylyltransferase 2 (CDS2, O95674); Cardiolipin synthase (CRLS1, Q9UJA2); CDP-diacylglycerol--glycerol-3-phosphate 3-phosphatidyltransferase, mitochondrial (PGS1, Q32NB8); Glycerol-3-phosphate acyltransferase 1, mitochondrial (GPAM, Q9HCL2); Glycerol-3-phosphate dehydrogenase [NAD(+)], cytoplasmic (GPD1, P21695); Phosphatidylglycerophosphatase and protein-tyrosine phosphatase 1 (PTPMT1, Q8WUK0); 1-acyl-sn-glycerol-3-phosphate acyltransferase epsilon (AGPAT5, Q9NUQ2)

Metabolites
(9Z,11Z)-Octadecadienoyl-CoA; CDP-DG(i-12:0/18:2(9Z,11Z)); CDP-DG(i-17:0/a-15:0); CL(i-12:0/18:2(9Z,11Z)/i-17:0/a-15:0); Coenzyme A; Cytidine monophosphate; Cytidine triphosphate; Dihydroxyacetone phosphate; Glycerol 3-phosphate; Hydrogen Ion; Isododecanoyl-CoA; LPA(i-12:0/0:0); NAD; NADH; PA(i-12:0/18:2(9Z,11Z)); PG(i-12:0/18:2(9Z,11Z)); PGP(i-12:0/18:2(9Z,11Z)); Phosphate; Pyrophosphate; Water

Reactions and transport
1. NADH + Dihydroxyacetone phosphate + Hydrogen Ion => NAD + Glycerol 3-phosphate; catalysed by Glycerol-3-phosphate dehydrogenase [NAD(+)], cytoplasmic (GPD1)
2. Isododecanoyl-CoA + Glycerol 3-phosphate => Coenzyme A + LPA(i-12:0/0:0); catalysed by Glycerol-3-phosphate acyltransferase 1, mitochondrial (GPAM)
3. LPA(i-12:0/0:0) + (9Z,11Z)-Octadecadienoyl-CoA => Coenzyme A + PA(i-12:0/18:2(9Z,11Z)); catalysed by 1-acyl-sn-glycerol-3-phosphate acyltransferase epsilon (AGPAT5)
4. Cytidine triphosphate + PA(i-12:0/18:2(9Z,11Z)) => CDP-DG(i-12:0/18:2(9Z,11Z)) + Pyrophosphate; catalysed by Phosphatidate cytidylyltransferase 2 (CDS2); EC 2.7.7.41
5. CDP-DG(i-12:0/18:2(9Z,11Z)) + Glycerol 3-phosphate => Cytidine monophosphate + PGP(i-12:0/18:2(9Z,11Z)); catalysed by CDP-diacylglycerol--glycerol-3-phosphate 3-phosphatidyltransferase, mitochondrial (PGS1); EC 2.7.8.5
6. PGP(i-12:0/18:2(9Z,11Z)) + Water => PG(i-12:0/18:2(9Z,11Z)) + Phosphate; catalysed by Phosphatidylglycerophosphatase and protein-tyrosine phosphatase 1 (PTPMT1)
7. CDP-DG(i-17:0/a-15:0) + PG(i-12:0/18:2(9Z,11Z)) => CL(i-12:0/18:2(9Z,11Z)/i-17:0/a-15:0) + Cytidine monophosphate; catalysed by Cardiolipin synthase (CRLS1)

Linked pathways
Glycolysis via Dihydroxyacetone phosphate

References
PMID 16678169, PMID 21173190, PMID 22409430, PMID 18238778, PMID 16460752, PMID 24549054, PMID 7772607, PMID 14702039, PMID 17974005